mcadre_results (LewisLabUCSD/iCHO3K): Transport, Peroxisomal
Organism: Homo sapiens
66 reactions.

reaction | equation | compartment | EC | gene rule | PMID
acetoacetate intracellular transport unknown mechanism | Acetoacetate [cytosol] <-> Acetoacetate [peroxisome] | several | - | - | -
acetaldehyde peroxisomal diffusion | Acetaldehyde [peroxisome] <-> Acetaldehyde [cytosol] | several | - | - | -
ADP transporter, peroxisomal | ADP [cytosol] <-> ADP [peroxisome] | several | - | - | -
fatty acid intracellular transport | adrenyl coenzyme A [cytosol] <-> adrenyl coenzyme A [peroxisome] | several | - | - | -
AMP transporter, peroxisome | AMP [cytosol] <-> AMP [peroxisome] | several | - | - | -
fatty acid intracellular transport | arachidyl coenzyme A [cytosol] <-> arachidyl coenzyme A [peroxisome] | several | - | - | -
fatty acid intracellular transport | C20:4-CoA [cytosol] <-> C20:4-CoA [peroxisome] | several | - | - | -
ATP transporter, peroxisomal | ATP [cytosol] <-> ATP [peroxisome] | several | - | - | -
fatty acid intracellular transport | cervonyl coenzyme A [cytosol] <-> cervonyl coenzyme A [peroxisome] | several | - | - | -
fatty acid intracellular transport | clupanodonyl CoA [cytosol] <-> clupanodonyl CoA [peroxisome] | several | - | - | -
CO2 peroxisomal transport | CO2 [cytosol] <-> CO2 [peroxisome] | several | - | - | -
coenzyme A transport, peroxisomal | CoA [cytosol] <-> CoA [peroxisome] | several | - | - | -
carnitine-propcarnitine carrier, peroxisomal | L-Carnitine [cytosol] + propionyl-carnitine [peroxisome] -> L-Carnitine [peroxisome] + propionyl-carnitine [cytosol] | several | - | - | -
carnitine-acetylcarnitine carrier, peroxisomal | O-Acetylcarnitine [peroxisome] + L-Carnitine [cytosol] -> O-Acetylcarnitine [cytosol] + L-Carnitine [peroxisome] | several | - | - | -
fatty acid intracellular transport | docosa-4,7,10,13,16-pentaenoyl coenzyme A [cytosol] <-> docosa-4,7,10,13,16-pentaenoyl coenzyme A [peroxisome] | several | - | - | -
bile acid intracellular transport | Chenodeoxyglycocholate [peroxisome] <-> Chenodeoxyglycocholate [cytosol] | several | - | - | -
lipid, flip-flop intracellular transport | 3alpha,7alpha-Dihydroxy-5beta-cholestanate [mitochondrion] <-> 3alpha,7alpha-Dihydroxy-5beta-cholestanate [peroxisome] | several | - | - | -
ethanol reversible peroxisomal transport | Ethanol [cytosol] <-> Ethanol [peroxisome] | several | - | - | -
FADH2 transporter, peroxisomal | FADH2 [cytosol] <-> FADH2 [peroxisome] | several | - | - | -
FAD transporter, peroxisomal | FAD [cytosol] <-> FAD [peroxisome] | several | - | - | -
lipid, flip-flop intracellular transport | Farnesyl diphosphate [peroxisome] <-> Farnesyl diphosphate [endoplasmic reticulum] | several | - | - | -
bile acid intracellular transport | glycocholate [peroxisome] <-> glycocholate [cytosol] | several | - | - | -
bile acid intracellular transport | glycochenodeoxycholate [peroxisome] <-> glycochenodeoxycholate [cytosol] | several | - | - | -
glyoxylate transport, peroxisomal | Glyoxylate [cytosol] <-> Glyoxylate [peroxisome] | several | - | - | -
glycolate transport into peroxisome | Glycolate [cytosol] -> Glycolate [peroxisome] | several | - | - | -
glycine passive transport to peroxisome | Glycine [cytosol] <-> Glycine [peroxisome] | several | - | - | -
hydrogen peroxide peroxisomal transport via diffusion | Hydrogen peroxide [cytosol] <-> Hydrogen peroxide [peroxisome] | several | - | - | -
H2O transport, peroxisomal | H2O [cytosol] <-> H2O [peroxisome] | several | - | - | -
hdd2coa intracellular transport | trans-Hexadec-2-enoyl-CoA [cytosol] <-> trans-Hexadec-2-enoyl-CoA [peroxisome] | several | - | - | -
fatty acid intracellular transport | Hexacosanoyl-CoA (n-C26:0CoA) [cytosol] <-> Hexacosanoyl-CoA (n-C26:0CoA) [peroxisome] | several | - | - | -
Hydroxymethylglutaryl-CoA reversible peroxisomal transport | Hydroxymethylglutaryl-CoA [cytosol] <-> Hydroxymethylglutaryl-CoA [peroxisome] | several | - | - | -
hydroxypyruate transport, peroxisomal | Hydroxypyruvate [cytosol] <-> Hydroxypyruvate [peroxisome] | several | - | - | -
hypoxanthine diffusion in peroxisome | Hypoxanthine [cytosol] -> Hypoxanthine [peroxisome] | several | - | - | -
H transporter, peroxisome | H+ [cytosol] <-> H+ [peroxisome] | several | - | - | -
fatty acid intracellular transport | lignocericyl coenzyme A [cytosol] <-> lignocericyl coenzyme A [peroxisome] | several | - | - | -
L-lysine transport, peroxisomal (irreversible) | L-Lysine [cytosol] -> L-Lysine [peroxisome] | several | - | - | -
NADH transporter, peroxisome | NADH [cytosol] -> NADH [peroxisome] | several | - | - | -
NADPH transporter, peroxisome | NADPH [cytosol] -> NADPH [peroxisome] | several | - | - | -
NADP transporter, peroxisome | NADP+ [peroxisome] -> NADP+ [cytosol] | several | - | - | -
NAD transporter, peroxisome | NADH [peroxisome] -> NADH [cytosol] | several | - | - | -
sodium transport via diffusion (perioxisome) | Sodium [cytosol] <-> Sodium [peroxisome] | several | - | - | -
ammonia peroxisomal transport | Ammonium [cytosol] <-> Ammonium [peroxisome] | several | - | - | -
fatty acid intracellular transport | nervonyl coenzyme A [cytosol] <-> nervonyl coenzyme A [peroxisome] | several | - | - | -
superoxide anion transport via diffusion (peroxisome) | Superoxide anion [cytosol] <-> Superoxide anion [peroxisome] | several | - | - | -
O2  transport, peroxisomal | O2 [cytosol] <-> O2 [peroxisome] | several | - | - | -
fatty acid intracellular transport | Octanoyl-CoA (n-C8:0CoA) [cytosol] <-> Octanoyl-CoA (n-C8:0CoA) [peroxisome] | several | - | - | -
fatty acid intracellular transport | Octadecenoyl-CoA (n-C18:1CoA) [cytosol] <-> Octadecenoyl-CoA (n-C18:1CoA) [peroxisome] | several | - | - | -
oxalate transport out of peroxisome | Oxalate [peroxisome] -> Oxalate [cytosol] | several | - | - | -
Phosphate transporter, peroxisome | Phosphate [cytosol] <-> Phosphate [peroxisome] | several | - | - | -
fatty acid intracellular transport | Palmitoyl-CoA (n-C16:0CoA) [cytosol] <-> Palmitoyl-CoA (n-C16:0CoA) [peroxisome] | several | - | - | -
Diphosphate transporter, peroxisome | Diphosphate [cytosol] <-> Diphosphate [peroxisome] | several | - | - | -
pristcoa peroxisomal transport | pristanoyl coa [peroxisome] <-> pristanoyl coa [cytosol] | several | - | - | -
prist peroxisomal transport | pristanic acid [peroxisome] <-> pristanic acid [cytosol] | several | - | - | -
L-serine transport, peroxisomal | L-Serine [cytosol] <-> L-Serine [peroxisome] | several | - | - | -
fatty acid intracellular transport | Stearoyl-CoA (n-C18:0CoA) [cytosol] <-> Stearoyl-CoA (n-C18:0CoA) [peroxisome] | several | - | - | -
bile acid intracellular transport | taurocholic acid [peroxisome] <-> taurocholic acid [cytosol] | several | - | - | -
bile acid intracellular transport | taurochenodeoxycholate [peroxisome] <-> taurochenodeoxycholate [cytosol] | several | - | - | -
fatty acid intracellular transport | tetracosahexaenoyl coenzyme A [cytosol] <-> tetracosahexaenoyl coenzyme A [peroxisome] | several | - | - | -
fatty acid intracellular transport | tetracosapentaenoyl coenzyme A, n-3 [cytosol] <-> tetracosapentaenoyl coenzyme A, n-3 [peroxisome] | several | - | - | -
fatty acid intracellular transport | tetracosapentaenoyl coenzyme A, n-6 [cytosol] <-> tetracosapentaenoyl coenzyme A, n-6 [peroxisome] | several | - | - | -
fatty acid intracellular transport | tetracosatetraenoyl coenzyme A [cytosol] <-> tetracosatetraenoyl coenzyme A [peroxisome] | several | - | - | -
lipid, flip-flop intracellular transport | 3alpha,7alpha,12alpha-Trihydroxy-5beta-cholestanoate [mitochondrion] <-> 3alpha,7alpha,12alpha-Trihydroxy-5beta-cholestanoate [peroxisome] | several | - | - | -
2,3,4,5-Tetrahydropyridine-2-carboxylate transport, peroxisomal | 2,3,4,5-Tetrahydropyridine-2-carboxylate [cytosol] <-> 2,3,4,5-Tetrahydropyridine-2-carboxylate [peroxisome] | several | - | - | -
fatty acid intracellular transport | timnodonyl coenzyme A [cytosol] <-> timnodonyl coenzyme A [peroxisome] | several | - | - | -
urate export from peroxisome | Urate [peroxisome] -> Urate [cytosol] | several | - | - | -
xanthine diffusion in peroxisome | Xanthine [cytosol] -> Xanthine [peroxisome] | several | - | - | -